L_lactis_NZ9000 (DriesClose/Validation-PaRMMoSaHN): purine nucleobases degradation II (anaerobic)
Organism: an organism or community that the file does not name
10 reactions and 7 genes.

1. acetyl-CoA:phosphate acetyltransferase, EC 2.3.1.8
   Phosphate + Acetyl-CoA ⇌ CoA + Acetylphosphate  (cytosol)
   Genes: KDHFCO_04030
   KEGG R00230; MetaNetX MNXR103319

2. ATP:acetate phosphotransferase, EC 2.7.2.1
   ATP + Acetate ⇌ ADP + Acetylphosphate  (cytosol)
   Genes: KDHFCO_11885 or KDHFCO_11890
   KEGG R00315; MetaNetX MNXR95269

3. 5,10-methylenetetrahydrofolate:NADP+ oxidoreductase, EC 1.5.1.5
   NADP + 5-10-Methylenetetrahydrofolate ⇌ NADPH + 5-10-Methenyltetrahydrofolate  (cytosol)
   Genes: KDHFCO_08795
   KEGG R01220; MetaNetX MNXR101749

4. 5,10-Methenyltetrahydrofolate 5-hydrolase(decyclizing), EC 3.5.4.9
   H2O + 5-10-Methenyltetrahydrofolate ⇌ H+ + 10-Formyltetrahydrofolate  (cytosol)
   Genes: KDHFCO_08795
   KEGG R01655; MetaNetX MNXR101748

5. pyruvate ferredoxin oxidoreductase, EC 1.2.7.1
   H+ + CO2 + Acetyl-CoA + 2 Reducedferredoxin ⇌ Pyruvate + CoA + 2 Oxidizedferredoxin  (cytosol)

6. L-serine ammonia-lyase, EC 4.3.1.19, 4.2.1.16
   L-Serine → Pyruvate + NH3  (cytosol)
   Genes: KDHFCO_09000 and KDHFCO_09005
   KEGG R00220, R00223; MetaNetX MNXR104339

7. L-Serine hydro-lyase (deaminating), EC 4.3.1.17, 4.2.1.13
   L-Serine ⇌ H2O + Dehydroalanine  (cytosol)
   Genes: KDHFCO_09000 and KDHFCO_09005
   KEGG R00590; MetaNetX MNXR104344

8. 2-Aminoacrylate aminohydrolase, EC 4.3.1.17, 4.2.1.13
   H2O + Dehydroalanine → Pyruvate + NH3  (cytosol)
   Genes: KDHFCO_09000 and KDHFCO_09005
   KEGG R08698; MetaNetX MNXR94778

9. 5,10-Methylenetetrahydrofolate:glycine hydroxymethyltransferase, EC 2.1.2.1
   H2O + Glycine + 5-10-Methylenetetrahydrofolate ⇌ L-Serine + Tetrahydrofolate  (cytosol)
   Genes: KDHFCO_02995
   KEGG R00945; MetaNetX MNXR100142

10. 5,10-methylenetetrahydromethanopterin:glycine hydroxymethyltransferase, EC 2.1.2.1
   L-Serine + H4MPT → H2O + Glycine + 5,10-Methylenetetrahydromethanopterin  (cytosol)
   Genes: KDHFCO_02995 Closed in the default model.

Genes: KDHFCO_09000, KDHFCO_09005, KDHFCO_04030, KDHFCO_11885, KDHFCO_11890, KDHFCO_02995, KDHFCO_08795